iLB1025_tmp (combogenomics/SyntheticMicrobialLoop): Biosynthesis of steroids: Steroid synthesis
Organism: an organism or community that the file does not name
5 reactions and 7 genes.
The model file names no subsystems; reactions are grouped by the subsystem or pathway that their identifiers have in BiGG, VMH, KEGG or MetaCyc, so a group may be only a fragment of its pathway.

1. Methylenecycloartenol oxidase (MCAO_c)
   3 H+ + 24-Methylenecycloartanol + 3 NADPH + 3 Oxygen -> CO2 + Cycloeucalenol + 4 H2O + 3 NADP+  (cytoplasm)
   Genes: 311676 and 302687 and 303850

2. Episterol desaturase (EPISTLDS_c)
   Episterol + H+ + NADPH + Oxygen -> 5-Dehydroepisterol + 2 H2O + NADP+  (cytoplasm)
   Genes: 300379

3. Dehydroepisterol desaturase (C-22 sterol desaturase) (DHEPSTRLDS_c)
   5-Dehydroepisterol + NADP+ -> 5,7,22,24(28)-Ergostatetraenol + H+ + NADPH  (cytoplasm)
   Genes: 305753

4. 5,7,22,24(28)-Ergostatetraenol reductase (delta24(24(1))-sterol reductase) (ERGSTOLR_c)
   5,7,22,24(28)-Ergostatetraenol + H+ + NADPH -> Ergosterol + NADP+  (cytoplasm)
   Genes: 306669

5. Brassicasterol synthesis (BRASSSTRLS_c)
   Ergosterol + H+ + NADPH -> Brassicasterol + NADP+  (cytoplasm)
   Genes: 307201 and 305753